One subsystem of HS (PaulineGHG/aucomana), a genome-scale metabolic model of an organism or community that the file does not name: 3 reactions and 3 genes.

- L-isoleucine + 2-oxoglutarate <-> L-glutamate + (3S)-3-methyl-2-oxopentanoate in the cytosol. branched-chain-amino-acid transaminase, encoded by CP000802_1_3987.
- coenzyme A + 2 an oxidized ferredoxin [iron-sulfur] cluster + (3S)-3-methyl-2-oxopentanoate <-> 2 a reduced ferredoxin [iron-sulfur] cluster + H+ + (2S)-2-methylbutanoyl-CoA + CO2 in the cytosol. RXN-19503, encoded by CP000802_1_2335.
- ATP + 2-methylbutanoate + coenzyme A -> diphosphate + AMP + (2S)-2-methylbutanoyl-CoA in the cytosol. acetate--CoA ligase, encoded by CP000802_1_4313.

Subsystem: L-isoleucine biosynthesis V